One subsystem of AraRoot (ssbio/AraRoot), a genome-scale metabolic model of Arabidopsis thaliana: 10 reactions and 5 genes.
The model file names no subsystems; reactions are grouped by the subsystem or pathway that their identifiers have in BiGG, VMH, KEGG or MetaCyc, so a group may be only a fragment of its pathway.

1. N-Succinyl-LL-2,6-diaminoheptanedioate amidohydrolase
   H2O + N-Succinyl-L-2,6-diaminopimelate -> LL-2,6-Diaminopimelate + Succinate  (compartment p)

2. LL-2,6-Diaminoheptanedioate 2-epimerase
   LL-2,6-Diaminopimelate -> meso-2,6-Diaminopimelate  (compartment p)
   Genes: AT3G53580

3. meso-2,6-Diaminoheptanedioate carboxy-lyase
   meso-2,6-Diaminopimelate -> CO2 + L-Lysine  (compartment p)
   Genes: AT3G14390 or AT5G11880

4. LL-2,6-diaminoheptanedioate:2-oxoglutarate aminotransferase
   2-Oxoglutarate + LL-2,6-Diaminopimelate <-> H2O + L-Glutamate + tetrahydrodipicolinate  (compartment p)
   Genes: AGD2 [AT4G33680]

5. N-Succinyl-L-2,6-diaminoheptanedioate:2-ocoglytarate
   2-Oxoglutarate + N-Succinyl-L-2,6-diaminopimelate <-> L-Glutamate + N-Succinyl-L-2-amino-6-oxopimelate  (compartment p)

6. Succinyl-CoA:2,3,4,5-tetrahydropyridine-2,6-dicarboxylate
   H2O + tetrahydrodipicolinate + Succinyl-CoA -> N-Succinyl-L-2-amino-6-oxopimelate + CoA  (compartment p)

7. 2,3,4,5-Tetrahydrodipicolinate:NAD+ oxidoreductase
   H+ + NADH + Dihydrodipicolinate -> NAD + tetrahydrodipicolinate  (compartment p)
   Genes: CRR1 [AT5G52100]

8. 2,3,4,5-Tetrahydrodipicolinate:NAD+ oxidoreductase
   NADH + H+ + Dihydrodipicolinate -> tetrahydrodipicolinate + NAD  (cytosol)
   Genes: CRR1 [AT5G52100]

9. LL-2,6-diaminoheptanedioate:2-oxoglutarate aminotransferase
   H2O + L-Glutamate + 3 H+ + tetrahydrodipicolinate <-> LL-2,6-Diaminopimelate + 2-Oxoglutarate  (cytosol)
   Genes: AGD2 [AT4G33680]

10. 2,3,4,5-Tetrahydrodipicolinate:NADP+ oxidoreductase
   NADPH + H+ + Dihydrodipicolinate -> NADP + tetrahydrodipicolinate  (cytosol)
   Genes: CRR1 [AT5G52100]

Genes: AT3G14390, AT5G11880, AT3G53580, CRR1, AGD2

Subsystem: Lysine biosynthesis